One subsystem of Generated by homology with MetaCyc database (JunGeng/Microbiota-D3), a genome-scale metabolic model of Fusobacterium periodonticum: 6 reactions and 6 genes.

- L-glutamate <-> D-glutamate in the system. glutamate racemase (EC 5.1.1.3), encoded by WP_005968257.1.
- ATP + UDP-N-acetyl-alpha-D-muramoyl-L-alanine + D-glutamate -> ADP + H+ + phosphate + UDP-N-acetyl-alpha-D-muramoyl-L-alanyl-D-glutamate in the system. UDP-N-acetylmuramoylalanine--D-glutamate ligase;UDP-N-acetylmuramoyl-L-alaninemdashD-glutamate ligase (EC 6.3.2.9), encoded by WP_008794019.1.
- ATP + 2 D-alanine -> ADP + D-alanyl-D-alanine + H+ + phosphate in the system. D-alanine-D-alanine ligase;D-alaninemdashD-alanine ligase;D-alanine--D-alanine ligase;D-alanine:D-alanine ligase (EC 6.3.2.4), encoded by WP_008794023.1.
- phosphoenolpyruvate + UDP-N-acetyl-alpha-D-glucosamine -> phosphate + UDP-N-acetyl-alpha-D-glucosamine-enolpyruvate in the system. UDP-N-acetylglucosamine 1-carboxyvinyltransferase;UDP-N-acetylglucosamine enolpyruvyl transferase (EC 2.5.1.7), encoded by WP_035467780.1.
- NADPH + H+ + UDP-N-acetyl-alpha-D-glucosamine-enolpyruvate -> NADP+ + UDP-N-acetyl-alpha-D-muramate in the system. UDP-N-acetylenolpyruvylglucosamine reductase;UDP-N-acetylenolpyruvoylglucosamine reductase (EC 1.3.1.98), encoded by WP_008794022.1.
- ATP + L-alanine + UDP-N-acetyl-alpha-D-muramate -> ADP + UDP-N-acetyl-alpha-D-muramoyl-L-alanine + H+ + phosphate in the system. UDP-N-acetylmuramatemdashL-alanine ligase;UDP-N-acetylmuramate--L-alanine ligase;UDP-N-acetylmuramoyl--L-alanine ligase (EC 6.3.2.8), encoded by WP_008794021.1.

Genes: WP_005968257.1, WP_008794023.1, WP_008794022.1, WP_035467780.1, WP_008794019.1, WP_008794021.1

Subsystem: UDP-N-acetylmuramoyl-pentapeptide biosynthesis I (meso-diaminopimelate containing)